Cardiolipin Biosynthesis CL(i-12:0/i-21:0/a-15:0/i-15:0) (SMP0054016, PW054924)

Organism: Homo sapiens
Category: Disease

Reactions:
1. NADH + Dihydroxyacetone phosphate + Hydrogen Ion => NAD + Glycerol 3-phosphate; catalysed by Glycerol-3-phosphate dehydrogenase [NAD(+)], cytoplasmic (GPD1)
2. Isododecanoyl-CoA + Glycerol 3-phosphate => Coenzyme A + LPA(i-12:0/0:0); catalysed by Glycerol-3-phosphate acyltransferase 1, mitochondrial (GPAM)
3. LPA(i-12:0/0:0) + Isoheneicosanoyl-CoA => Coenzyme A + PA(i-12:0/i-21:0); catalysed by 1-acyl-sn-glycerol-3-phosphate acyltransferase epsilon (AGPAT5)
4. Cytidine triphosphate + PA(i-12:0/i-21:0) => CDP-DG(i-12:0/i-21:0) + Pyrophosphate; catalysed by Phosphatidate cytidylyltransferase 2 (CDS2); EC 2.7.7.41
5. CDP-DG(i-12:0/i-21:0) + Glycerol 3-phosphate => Cytidine monophosphate + PGP(i-12:0/i-21:0); catalysed by CDP-diacylglycerol--glycerol-3-phosphate 3-phosphatidyltransferase, mitochondrial (PGS1); EC 2.7.8.5
6. Water + PGP(i-12:0/i-21:0) => Phosphate + PG(i-12:0/i-21:0); catalysed by Phosphatidylglycerophosphatase and protein-tyrosine phosphatase 1 (PTPMT1)
7. CDP-DG(a-15:0/i-15:0) + PG(i-12:0/i-21:0) => Cytidine monophosphate + CL(i-12:0/i-21:0/a-15:0/i-15:0); catalysed by Cardiolipin synthase (CRLS1)

Linked pathways:
Glycolysis via Dihydroxyacetone phosphate

Proteins:
Phosphatidate cytidylyltransferase 2 (CDS2, O95674); Cardiolipin synthase (CRLS1, Q9UJA2); CDP-diacylglycerol--glycerol-3-phosphate 3-phosphatidyltransferase, mitochondrial (PGS1, Q32NB8); Glycerol-3-phosphate acyltransferase 1, mitochondrial (GPAM, Q9HCL2); Glycerol-3-phosphate dehydrogenase [NAD(+)], cytoplasmic (GPD1, P21695); Phosphatidylglycerophosphatase and protein-tyrosine phosphatase 1 (PTPMT1, Q8WUK0); 1-acyl-sn-glycerol-3-phosphate acyltransferase epsilon (AGPAT5, Q9NUQ2)

Metabolites:
CDP-DG(a-15:0/i-15:0); CDP-DG(i-12:0/i-21:0); CL(i-12:0/i-21:0/a-15:0/i-15:0); Coenzyme A; Cytidine monophosphate; Cytidine triphosphate; Dihydroxyacetone phosphate; Glycerol 3-phosphate; Hydrogen Ion; Isododecanoyl-CoA; Isoheneicosanoyl-CoA; LPA(i-12:0/0:0); NAD; NADH; PA(i-12:0/i-21:0); PG(i-12:0/i-21:0); PGP(i-12:0/i-21:0); Phosphate; Pyrophosphate; Water

Description:
Cardiolipin (CL) is an important component of the inner mitochondrial membrane where it constitutes about 20% of the total lipid composition. It is essential for the optimal function of numerous enzymes that are involved in mitochondrial energy metabolism. (Wikipedia) Cardiolipin biosynthesis occurs mainly in the mitochondria, but there also exists an alternative synthesis route for CDP-diacylglycerol that takes place in the endoplasmic reticulum. This second route may supplement this pathway. All membrane-localized enzymes are coloured dark green in the image. First, dihydroxyacetone phosphate (or glycerone phosphate) from glycolysis is used by the cytosolic enzyme glycerol-3-phosphate dehydrogenase [NAD(+)] to synthesize sn-glycerol 3-phosphate. Second, the mitochondrial outer membrane enzyme glycerol-3-phosphate acyltransferase esterifies an acyl-group to the sn-1 position of sn-glycerol 3-phosphate to form 1-acyl-sn-glycerol 3-phosphate (lysophosphatidic acid or LPA). Third, the enzyme 1-acyl-sn-glycerol-3-phosphate acyltransferase converts LPA into phosphatidic acid (PA or 1,2-diacyl-sn-glycerol 3-phosphate) by esterifying an acyl-group to the sn-2 position of the glycerol backbone. PA is then transferred to the inner mitochondrial membrane to continue cardiolipin synthesis. Fourth, magnesium-dependent phosphatidate cytidylyltransferase catalyzes the conversion of PA into CDP-diacylglycerol. Fifth, CDP-diacylglycerol--glycerol-3-phosphate 3-phosphatidyltransferase synthesizes phosphatidylglycerophosphate (PGP). Sixth, phosphatidylglycerophosphatase and protein-tyrosine phosphatase dephosphorylates PGP to form phosphatidylglycerol (PG). Last, cardiolipin synthase catalyzes the synthesis of cardiolipin by transferring a phosphatidyl group from a second CDP-diacylglycerol to PG. It requires a divalent metal cation cofactor. Newly synthesized cardiolipins undergo remodeling, a process carried out by the enzyme tafazzin. A mutated tafazzin gene disrupts this post-synthetic remodeling and causes Barth syndrome (BTHS), an X-linked human disease (PMID: 16973164). BTHS patients seem to lack acyl specificity and consequently, many potential cardiolipin species can exist (PMID: 16226238).

References:
PMID 16678169, PMID 21173190, PMID 22409430, PMID 18238778, PMID 16460752, PMID 24549054, PMID 7772607, PMID 14702039, PMID 17974005